One subsystem of Path2Models BMID000000140775, a genome-scale metabolic model of Clostridium difficile (strain CD196): 9 reactions and 11 genes.
The model assigns no subsystems; reactions are grouped by the KEGG pathway of their KEGG reaction, so a group may be only a fragment of its pathway. Arrows are two-way because the pipeline did not curate directions.

reaction | equation | compartment | EC | gene rule | PMID
4-aminobutanal:NAD+ 1-oxidoreductase | H2O + 4-ammoniobutanal + NAD(+) <-> 2 H(+) + NADH(2-) + 4-aminobutanoate | intracellular | 1.2.1.-, 1.2.1.19, 1.2.1.3 | CD196_2070 | -
3-aminopropanal:NAD+ oxidoreductase | H2O + 3-ammoniopropanal + NAD(+) <-> 2 H(+) + NADH(2-) + beta-alanine zwitterion | intracellular | 1.2.1.-, 1.2.1.19, 1.2.1.3, 1.2.1.5, 1.2.1.8 | CD196_2070 | -
beta-alanine:2-oxoglutarate aminotransferase | 3-oxopropanoate + L-glutamate <-> beta-alanine zwitterion + 2-oxoglutarate | intracellular | 2.6.1.19, 2.6.1.55 | CD196_2021 or MetaCyc_GJED_2104_MONOMER | -
(R)-Pantoate:beta-alanine ligase (AMP-forming) | H(+) + diphosphate(3-) + AMP + (R)-pantothenate <-> beta-alanine zwitterion + ATP + (R)-pantoate | intracellular | 6.3.2.1 | CD196_1384 or MetaCyc_GJED_1469_MONOMER | -
L-Alanine:3-oxopropanoate aminotransferase | 3-oxopropanoate + L-alanine zwitterion <-> beta-alanine zwitterion + pyruvate | intracellular | 2.6.1.18 | CD196_2021 | -
N-Carbamoyl-beta-alanine amidohydrolase | 2 H(+) + H2O + N-carbamoyl-beta-alaninate <-> CO(2) + beta-alanine zwitterion + NH4(+) | intracellular | 3.5.1.6 | - | -
S-adenosylmethioninamine:spermidine 3-aminopropyltransferase | H(+) + 5'-S-methyl-5'-thioadenosine + spermine(4+) <-> spermidine(3+) + S-adenosylmethioninaminium | intracellular | 2.5.1.16, 2.5.1.22 | CD196_0840 | -
5,6-Dihydrouracil:NADP+ oxidoreductase | H(+) + uracil + NADPH <-> NADP(+) + 5,6-dihydrouracil | intracellular | 1.3.1.1, 1.3.1.2 | MetaCyc_GJED_3078_MONOMER | -
5,6-Dihydrouracil amidohydrolase | H2O + 5,6-dihydrouracil <-> H(+) + N-carbamoyl-beta-alaninate | intracellular | 3.5.2.2 | CD196_1947 or CD196_2988 or MetaCyc_GJED_2030_MONOMER or MetaCyc_GJED_3077_MONOMER | -

Subsystem: beta-Alanine metabolism